Organism: Bos taurus
Category: Metabolite Pathway / Metabolic
Propagated by homology from SMP0024420

Description
A triglyceride (TG, triacylglycerol, TAG, or triacylglyceride) is an ester derived from glycerol and three fatty acids. Triglycerides are the main constituents of body fat in humans and other animals, as well as vegetable fat. They are also present in the blood to enable the bidirectional transference of adipose fat and blood glucose from the liver, and are a major component of human skin oils. (Wikipedia) De novo biosynthesis of triglycerides is also known as the phosphatidic acid pathway, and it is mainly associated with the liver and adipose tissue. All membrane-localized enzymes are coloured dark green in the image. First, dihydroxyacetone phosphate (or glycerone phosphate) from glycolysis is used by the cytosolic enzyme glycerol-3-phosphate dehydrogenase [NAD(+)] to synthesize sn-glycerol 3-phosphate. Second, the mitochondrial outer membrane enzyme glycerol-3-phosphate acyltransferase esterifies an acyl-group to the sn-1 position of sn-glycerol 3-phosphate to form 1-acyl-sn-glycerol 3-phosphate (lysophosphatidic acid or LPA). The next three steps are localized to the endoplasmic reticulum membrane. The enzyme 1-acyl-sn-glycerol-3-phosphate acyltransferase converts LPA into phosphatidic acid (1,2-diacyl-sn-glycerol 3-phosphate) by esterifying an acyl-group to the sn-2 position of the glycerol backbone. Next, magnesium-dependent phosphatidate phosphatase catalyzes the conversion of phosphatidic acid into diacylglycerol. Last, the enzyme diacylglycerol O-acyltransferase synthesizes triacylglycerol from diacylglycerol and a fatty acyl-CoA.

Reactions among these elements
1. Dihydroxyacetone phosphate + NADH => Glycerol 3-phosphate + NAD; catalyst: Glycerol-3-phosphate dehydrogenase [NAD(+)], cytoplasmic (GPD1)
2. Linoleoyl-CoA + Glycerol 3-phosphate => Coenzyme A + LysoPA(18:2(9Z,12Z)/0:0); catalyst: Glycerol-3-phosphate acyltransferase (GNPAT), glycerol-3-phosphate acyltransferase
3. LysoPA(18:2(9Z,12Z)/0:0) + Docosahexaenoyl-CoA => Coenzyme A + PA(18:2(9Z,12Z)/22:6(4Z,7Z,10Z,13Z,16Z,19Z)); catalyst: 1-Acyl-sn-glycerol-3-phosphate acyltransferase (AGPAT1)
4. PA(18:2(9Z,12Z)/22:6(4Z,7Z,10Z,13Z,16Z,19Z)) + Water => DG(18:2(9Z,12Z)/22:6(4Z,7Z,10Z,13Z,16Z,19Z)/0:0) + Phosphate; catalyst: Phosphatidate phosphatase
5. DG(18:2(9Z,12Z)/22:6(4Z,7Z,10Z,13Z,16Z,19Z)/0:0) + Eicosatetraenoyl-CoA => TG(18:2(9Z,12Z)/22:6(4Z,7Z,10Z,13Z,16Z,19Z)/20:4(8Z,11Z,14Z,17Z)) + Coenzyme A; catalyst: Diacylglycerol O-acyltransferase

Proteins
Glycerol-3-phosphate dehydrogenase [NAD(+)], cytoplasmic (GPD1, Q5EA88)

Metabolites
Coenzyme A; DG(18:2(9Z,12Z)/22:6(4Z,7Z,10Z,13Z,16Z,19Z)/0:0); Dihydroxyacetone phosphate; Docosahexaenoyl-CoA; Eicosatetraenoyl-CoA; Glycerol 3-phosphate; Hydrogen Ion; Linoleoyl-CoA; LysoPA(18:2(9Z,12Z)/0:0); NAD; NADH; PA(18:2(9Z,12Z)/22:6(4Z,7Z,10Z,13Z,16Z,19Z)); Phosphate; TG(18:2(9Z,12Z)/22:6(4Z,7Z,10Z,13Z,16Z,19Z)/20:4(8Z,11Z,14Z,17Z)); Water

References
PMID 16305752, PMID 16276094, PMID 11860120, PMID 19393038, PMID 11827942, PMID 12077321

Pathway: De Novo Triacylglycerol Biosynthesis TG(18:2(9Z,12Z)/22:6(4Z,7Z,10Z,13Z,16Z,19Z)/20:4(8Z,11Z,14Z,17Z)) (SMP0156821)